Glutamate metabolism in Prevotella timonensis CRIS 5C-B1
Subsystem of AGORA 1.03 Prevotella timonensis CRIS 5C-B1, a genome-scale metabolic model of Prevotella timonensis CRIS 5C-B1. It holds 6 reactions and 7 genes.

- D-Glutamate <=> L-glutamate(1-) in the cytosol. glutamate racemase (EC 5.1.1.3), encoded by 679189.3.peg.1105.
- ATP + L-glutamate(1-) + Ammonium => ADP + L-glutamine + proton + hydrogenphosphate in the cytosol. Glutamine Synthetase (EC 6.3.1.2), encoded by 679189.3.peg.179 or 679189.3.peg.1836.
- L-glutamine + Water => L-glutamate(1-) + Ammonium in the cytosol. glutaminase (EC 1.4.1.13, 1.4.7.1, 3.5.1.2), encoded by g.2933.peg.343.
- L-glutamate(1-) + Water + Nicotinamide adenine dinucleotide phosphate <=> 2-Oxoglutarate + proton + Nicotinamide adenine dinucleotide phosphate - reduced + Ammonium in the cytosol. glutamate dehydrogenase (NADP) (EC 1.4.1.13, 1.4.1.3, 1.4.1.4), encoded by 679189.3.peg.938.
- 2 L-glutamate(1-) + Nicotinamide adenine dinucleotide phosphate <=> 2-Oxoglutarate + L-glutamine + proton + Nicotinamide adenine dinucleotide phosphate - reduced in the cytosol. L-Glutamate:NADP+ oxidoreductase (transaminating), encoded by g.2933.peg.740.
- 2-Oxoglutarate + L-glutamine + proton + Nicotinamide adenine dinucleotide phosphate - reduced => 2 L-glutamate(1-) + Nicotinamide adenine dinucleotide phosphate in the cytosol. glutamate synthase (NADPH) (EC 1.4.1.13), encoded by 679189.3.peg.154.